Valine, leucine, and isoleucine metabolism in Aeromonas hydrophila 14
Subsystem of AGORA2 Aeromonas hydrophila 14, a genome-scale metabolic model of Aeromonas hydrophila 14, version 2.01. It holds 45 reactions and 58 genes.

- 2-methylbutanoyl-CoA(4-) + dihydrolipoamide ⇌ S-(2-Methylbutanoyl)-dihydrolipoamide + CoA in the cytosol. (S)-2-methylbutanoyl-CoA:enzyme N6-(dihydrolipoyl)lysine S-(2-methylbutanoyl)transferase (EC 2.3.1.168), encoded by IC34_RS03875.
- dihydrolipoamide + Isovaleryl-CoA ⇌ S-(2-Methylbutanoyl)-dihydrolipoamide + CoA in the cytosol. 3-methylbutanoyl-CoA:enzyme N6-(dihydrolipoyl)lysine (EC 2.3.1.168), encoded by IC34_RS03875.
- 2-Methyl-1-hydroxybutyl-TPP + lipoamide ⇌ S-(2-Methylbutanoyl)-dihydrolipoamide + Thiamine diphosphate in the cytosol. LPAMMBT2 (EC 1.2.4.4), encoded by IC34_RS03870 and IC34_RS03870.
- 3-methyl-2-oxobutanoate + H+ + Thiamine diphosphate → 2-Methyl-1-hydroxypropyl-TPP + CO2 in the cytosol. Branched-chain alpha-keto acid dehydrogenase, E1 component, beta subunit (EC 1.2.4.4), encoded by IC34_RS03870 and IC34_RS03870.
- 2-Methyl-1-hydroxypropyl-TPP + lipoamide ⇌ S-(2-Methylpropanoyl)-dihydrolipoamide + Thiamine diphosphate in the cytosol. LPAMMPT (EC 1.2.4.4), encoded by IC34_RS03870 and IC34_RS03870.
- dihydrolipoamide + isobutyryl-CoA(4-) ⇌ S-(2-Methylpropanoyl)-dihydrolipoamide + CoA in the cytosol. 2-methylpropanoyl-coa[c]:enzyme N6-(dihydrolipoyl)lysine (EC 2.3.1.168), encoded by IC34_RS03875.
- 3-methyl-2-oxopentanoate + H+ + Thiamine diphosphate → 2-Methyl-1-hydroxybutyl-TPP + CO2 in the cytosol. 3 methyl 2 oxopentanoate decarboxylase (EC 1.2.4.4), encoded by IC34_RS03870 and IC34_RS03870.
- 4-methyl-2-oxopentanoate + H+ + Thiamine diphosphate → 3-Methyl-1-hydroxybutyl-TPP + CO2 in the cytosol. 4-methyl-2-oxopentanoate decarboxylase (EC 1.2.4.4), encoded by IC34_RS03870 and IC34_RS03870.
- 3-Methyl-1-hydroxybutyl-TPP + lipoamide ⇌ S-(3-Methylbutanoyl)-dihydrolipoamide + Thiamine diphosphate in the cytosol. LPAMMBT (EC 1.2.4.4), encoded by IC34_RS03870 and IC34_RS03870.
- 2-Oxobutanoate + Hydroxy ethyl Thiamin diphosphate ⇌ (S)-2-Aceto-2-hydroxybutanoate + Thiamine diphosphate in the cytosol. (S)-2-Aceto-2-hydroxybutanoate pyruvate-lyase (carboxylating) (EC 2.2.1.6), encoded by 1268074.3.3966_6.peg or 1268074.3.3967_7.peg or 1268074.3.636_7.peg or 1268074.3.637_6.peg or 1268074.3.638_6.peg.
- (S)-2-Aceto-2-hydroxybutanoate ⇌ (R)-3-Hydroxy-3-methyl-2-oxopentanoate in the cytosol. (S)-2-Aceto-2-hydroxybutanoate isomerase (EC 1.1.1.86, 5.4.99.3), encoded by (IC34_RS19995 or WP_017766498.1) or (WP_017766498.1 or IC34_RS19995).
- (R)-2,3-Dihydroxy-3-methylpentanoate + NADP+ ⇌ (R)-3-Hydroxy-3-methyl-2-oxopentanoate + H+ + NADPH in the cytosol. (R)-2,3-Dihydroxy-3-methylpentanoate:NADP+ oxidoreductase (EC 1.1.1.86), encoded by (WP_017766498.1 or IC34_RS19995) or (WP_017766498.1 or IC34_RS19995).
- (S)-2-Aceto-2-hydroxybutanoate + H+ + NADPH ⇌ (R)-2,3-Dihydroxy-3-methylpentanoate + NADP+ in the cytosol. ketol-acid reductoisomerase (2-Acetolactate) (EC 1.1.1.86), encoded by 1268074.3.4053.peg.
- (R)-2,3-Dihydroxy-3-methylpentanoate → 3-methyl-2-oxopentanoate + H2O in the cytosol. Dihydroxy-acid dehydratase (2,3-dihydroxy-3-methylpentanoate) (EC 4.2.1.9), encoded by 1268074.3.634.peg.
- 2-Oxoglutarate + L-isoleucine ⇌ 3-methyl-2-oxopentanoate + L-glutamate in the cytosol. Isoleucine Transaminase (EC 2.6.1.42), encoded by 1268074.3.635_18.peg.
- 2-Oxoglutarate + L-leucine ⇌ 4-methyl-2-oxopentanoate + L-glutamate in the cytosol. Leucine Transaminase (EC 2.6.1.42, 2.6.1.6, 2.6.1.67), encoded by 1268074.3.635_18.peg.
- 2-Oxoglutarate + L-valine ⇌ 3-methyl-2-oxobutanoate + L-glutamate in the cytosol. Valine Transaminase (EC 2.6.1.42, 2.6.1.6), encoded by 1268074.3.635_18.peg.
- 3-Carboxy-3-hydroxy-4-methylpentanoate + CoA + H+ ⇌ 3-methyl-2-oxobutanoate + Acetyl-CoA + H2O in the cytosol. 3-methyl-2-oxobutanoate synthase (EC 2.3.3.13, 4.1.3.12), encoded by 1268074.3.3390.peg or 1268074.3.3961.peg.
- Pyruvate + L-valine ⇌ 3-methyl-2-oxobutanoate + L-alanine in the cytosol. Valine-pyruvate aminotransferase, reversible (EC 2.6.1.66), encoded by 1268074.3.2858.peg.
- H+ + Pyruvate + Thiamine diphosphate → CO2 + Hydroxy ethyl Thiamin diphosphate in the cytosol. pyruvatethiamin diphosphate acetaldehydetransferase (EC 2.2.1.6), encoded by ((WP_005304342.1 or IC34_RS19585 or IC34_RS03140) and IC34_RS19580) or IC34_RS07245 or IC34_RS06200 or (WP_005306810.1 or WP_017764087.1 or WP_017764060.1).
- (S)-2-Acetolactate + Thiamine diphosphate ⇌ Hydroxy ethyl Thiamin diphosphate + Pyruvate in the cytosol. 2-Acetolactate pyruvate-lyase (carboxylating) (EC 2.2.1.6), encoded by 1268074.3.3966_6.peg or 1268074.3.3967_7.peg or 1268074.3.636_7.peg or 1268074.3.637_6.peg or 1268074.3.638_6.peg.
- H+ + 2 Pyruvate → (S)-2-Acetolactate + CO2 in the cytosol. acetolactate synthase (EC 2.2.1.6), encoded by WP_017764060.1 or WP_017764087.1 or WP_005306810.1.
- (S)-2-Acetolactate ⇌ 2-Oxo-3-hydroxyisovalerate in the cytosol. (S)-2-Acetolactate isomerase (EC 5.4.99.3, 1.1.1.86), encoded by 1268074.3.4053.peg.
- (R)-2,3-Dihydroxy-3-methylbutanoate + NADP+ ⇌ 2-Oxo-3-hydroxyisovalerate + H+ + NADPH in the cytosol. ketol-acid reductoisomerase (2,3-dihydroxy-3-methylbutanoate) (EC 1.1.1.86), encoded by 1268074.3.4053.peg.
- (R)-2,3-Dihydroxy-3-methylbutanoate + NADP+ ⇌ (S)-2-Acetolactate + H+ + NADPH in the cytosol. ketol-acid reductoisomerase (2,3-dihydroxy-3-methylbutanoate) (EC 1.1.1.86), encoded by 1268074.3.4053.peg.
- S-Acetyldihydrolipoamide + Thiamine diphosphate → Hydroxy ethyl Thiamin diphosphate + lipoamide in the cytosol. Lipoamide synthase (EC 1.2.4.1), encoded by IC34_RS06200.
- 2-methylbutanoyl-CoA(4-) + FAD ⇌ 2-methylcrotonoyl-CoA(4-) + FADH2 in the cytosol. (S)-2-methylbutanoyl-coa[c]:acceptor 2,3-oxidoreductase (EC 1.3.8.1, 1.3.8.7, 1.3.99.12), encoded by IC34_RS20235.
- 2 2-methylbutanoyl-CoA(4-) + O2 → 2 2-methylcrotonoyl-CoA(4-) + 2 H2O in the cytosol. (S)-2-methylbutanoyl-CoA:oxygen 2,3-oxidoreductase (EC 1.3.8.1), encoded by IC34_RS15675 or IC34_RS00375.
- FAD + Isovaleryl-CoA ⇌ 3-methylbut-2-enoyl-CoA(4-) + FADH2 in the cytosol. 3-Methylbutanoyl-CoA:(acceptor) 2,3-oxidoreductase (EC 1.3.8.4), encoded by WP_017765745.1 or IC34_RS20225 or WP_017764327.1.
- 3-methylbut-2-enoyl-CoA(4-) + ATP + Bicarbonate ⇌ trans-3-methylglutaconyl-CoA(5-) + ADP + H+ + phosphate in the cytosol. Methylcrotonyl-CoA carboxylase (EC 6.4.1.4), encoded by IC34_RS20210 or (IC34_RS20220 and unknown gene).
- Hydroxymethylglutaryl-CoA ⇌ trans-3-methylglutaconyl-CoA(5-) + H2O in the cytosol. (S)-3-Hydroxy-3-methylglutaryl-CoA hydro-lyase (EC 4.2.1.18), encoded by IC34_RS20215 or IC34_RS20215.
- L-2-aminoadipate(1-) + 3 ATP + L-cysteine + H2O + L-valine ⇌ 3 AMP + delta(L-2-Aminoadipyl)-L-cysteinyl-D-valine + 3 H+ + 3 Diphosphate in the cytosol. L-2-aminohexanedioate:L-cysteine:L-valine ligase (AMP-forming, valine-inverting), encoded by WP_017765038.1.
- L-leucine ⇌ (3R)-beta-Leucine in the cytosol. (2S)-alpha-Leucine 2,3-aminomutase, encoded by WP_017765200.1 or IC34_RS08935 or WP_017765830.1.
- (R)-2,3-Dihydroxy-3-methylbutanoate → 3-methyl-2-oxobutanoate + H2O in the cytosol. dihydroxy-acid dehydratase (2,3-dihydroxy-3-methylbutanoate) (EC 4.2.1.9), encoded by 1268074.3.634.peg.
- 3-hydroxy-2-methylpropanoate + NAD+ → 2-methyl-3-oxopropanoate + H+ + NADH in the cytosol. 3 hydroxyisobutyrate dehydrogenase (EC 1.1.1.31), encoded by (WP_017764331.1 or WP_017763930.1 or IC34_RS20250) or (IC34_RS13290 or IC34_RS10265) or (IC34_RS20250 or WP_017763930.1 or WP_017764331.1).
- 2-methyl-3-oxopropanoate + CoA + NAD+ → CO2 + NADH + Propanoyl-CoA in the cytosol. methylmalonate-semialdehyde dehydrogenase (EC 1.2.1.27), encoded by IC34_RS11235 or IC34_RS20230.
- FAD + isobutyryl-CoA(4-) ⇌ 2-Methylprop-2-enoyl-CoA + FADH2 in the cytosol. 2-Methylpropanoyl-coa[c]:(acceptor) 2,3-oxidoreductase (EC 1.3.8.1, 1.3.8.7, 1.3.99.12), encoded by IC34_RS20235.
- D-erythro-3-Methylmalate + NAD+ → 2-Oxobutanoate + CO2 + NADH in the cytosol. (2R,3S)-3-methylmalate:NAD+ oxidoreductase, encoded by 1268074.3.3960.peg.
- 3-Carboxy-2-hydroxy-4-methylpentanoate + NAD+ ⇌ 3-Carboxy-4-methyl-2-oxopentanoate + H+ + NADH in the cytosol. 3-isopropylmalate dehydrogenase (EC 1.1.1.85), encoded by 1268074.3.3960.peg.
- 3-Carboxy-4-methyl-2-oxopentanoate + H+ → 4-methyl-2-oxopentanoate + CO2 in the cytosol. 2-Oxo-4-methyl-3-carboxypentanoate decarboxylation (EC 1.1.1.85), no gene assigned.
- 3-Carboxy-2-hydroxy-4-methylpentanoate ⇌ 2-Isopropylmaleate + H2O in the cytosol. 3-isopropylmalate dehydratase (EC 4.2.1.33), encoded by 1268074.3.3958_16.peg or 1268074.3.3959_15.peg.
- 2-Isopropylmaleate + H2O ⇌ 3-Carboxy-3-hydroxy-4-methylpentanoate in the cytosol. 2-isopropylmalate hydratase (EC 4.2.1.33), encoded by 1268074.3.3958_16.peg or 1268074.3.3959_15.peg.
- 2-methylacetoacetyl-CoA(4-) + CoA → Acetyl-CoA + Propanoyl-CoA in the cytosol. 2-Methylacetyl-CoA thiolase (EC 2.3.1.16), encoded by WP_017764409.1 or IC34_RS10260 or WP_017766648.1 or IC34_RS13295.
- L-erythro-3-Methylmalyl-CoA ⇌ H2O + H+ + Mesaconyl-CoA in the cytosol. (2R,3S)-2-methylmalyl-CoA hydro-lyase (2-methylfumaryl-CoA-forming), encoded by IC34_RS20240 or WP_026139216.1 or IC34_RS13290 or WP_017765421.1 or WP_017764329.1 or IC34_RS10265 or IC34_RS17345 or WP_017764316.1 or IC34_RS20165.
- CoA + 3-oxopropanoate + NAD+ → Acetyl-CoA + CO2 + NADH in the cytosol. methylmalonate-semialdehyde dehydrogenase (malonic semialdehyde) (EC 1.2.1.27), encoded by IC34_RS11235 or IC34_RS20230.